One subsystem of 53436.3 (emmamglass/PATHGENN), a genome-scale metabolic model of Treponema pallidum subsp. endemicum: 4 reactions and 2 genes.
The model file names no subsystems; reactions are grouped by the subsystem or pathway that their identifiers have in BiGG, VMH, KEGG or MetaCyc, so a group may be only a fragment of its pathway.
The model names genes by KEGG entries, such as pstg:E8M01_18255. These are probably homologs, not this organism's own genes.

1. vanillin:NAD oxidoreductase, EC 1.2.1.67
   NAD + Vanillin + H2O ⇌ NADH + Vanillate + 2 H+  (cytosol)
   Genes: pstg:E8M01_18255

2. Acylamide aminohydrolase, EC 3.5.1.4
   Benzamide + H2O → Benzoate + NH3  (cytosol)
   Genes: vei:Veis_0353

3. rxn03882, EC 6.4.1.-
   Phenylphosphate + H2O + CO2 → 4-Hydroxybenzoate + Phosphate + H+  (cytosol)

4. rxn03592, EC 1.14.12.-
   Protocatechuate + NH3 → O2 + 3 H+ + ABEE  (cytosol)

Subsystem: Aminobenzoate degradation